Pathway: Sulfur cycle - Azospirillum oryzae
KEGG pathway aoz01320
Organism: Azospirillum oryzae (Prokaryotes > Bacteria > Alphaproteobacteria > Azospirillum)
Derived from the reference map by orthology, which does not show that the pathway is active here.
Only part of this genome's gene assignments is listed here.
Class: Pathway map

[Assimilatory sulfate reduction, sulfate => H2S (module M00176, partly present)]
1. Sulfate => Adenylyl sulfate. ATP + Sulfate <=> Diphosphate + Adenylyl sulfate (R00529, EC 2.7.7.4). Catalysed by bifunctional enzyme CysN/CysC: cysN (HUE56_00060), cysC (HUE56_19560); sulfate adenylyltransferase subunit 2: cysD (HUE56_00055), HUE56_19555.
2. Adenylyl sulfate => 3'-Phosphoadenylyl sulfate. ATP + Adenylyl sulfate <=> ADP + 3'-Phosphoadenylyl sulfate (R00509, EC 2.7.1.25). Catalysed by bifunctional enzyme CysN/CysC: cysN, cysC.
3. 3'-Phosphoadenylyl sulfate => Sulfite. Thioredoxin + 3'-Phosphoadenylyl sulfate <=> Thioredoxin disulfide + Sulfite + Adenosine 3',5'-bisphosphate (R02021, EC 1.8.4.8). Catalysed by phosphoadenosine phosphosulfate reductase: HUE56_19550.
4. Sulfite => Hydrogen sulfide. Hydrogen sulfide + 3 NADP+ + 3 H2O <=> Sulfite + 3 NADPH + 3 H+ (R00858, EC 1.8.1.2). Catalysed by sulfite reductase (NADPH) hemoprotein beta-component: HUE56_19535.

[Further reactions]
* Thiosulfate => Sulfate. Thiosulfate + 5 H2O + 8 Ferricytochrome c <=> 2 Sulfate + 8 Ferrocytochrome c + 10 H+ (R10151). Catalysed by sulfur-oxidizing protein SoxY: HUE56_28795.
* Hydrogen sulfide => L-Cysteine. O-Acetyl-L-serine + Hydrogen sulfide <=> L-Cysteine + Acetate (R00897, EC 2.5.1.47). Catalysed by cysteine synthase: HUE56_18060, cysK (HUE56_21965).
* Links Tetrathionate and Thiosulfate. Tetrathionate + 2 e- <=> 2 Thiosulfate (R10150). Catalysed by tetrathionate reductase subunit A: ttrA (HUE56_02610); tetrathionate reductase subunit C: nrfD (HUE56_02605).

[Modules complete in this genome]
* Cysteine biosynthesis, serine => cysteine (M00021)
